bin39.fa_assembly.RAST.mdl (vicru93/Community-scale-metabolic-modelling-in-AD): Propanoate metabolism
Organism: an organism or community that the file does not name
4 reactions and 13 genes.
The model file names no subsystems; reactions are grouped by the subsystem or pathway that their identifiers have in BiGG, VMH, KEGG or MetaCyc, so a group may be only a fragment of its pathway.

reaction | equation | compartment | EC | gene rule | PMID
rxn00675_c0: Propionyladenylate:CoA propionyltransferase | CoA + Propionyladenylate → AMP + H+ + Propionyl-CoA | cytosol | 6.2.1.1, 6.2.1.17 | bin39.fa_assembly.RAST.CDS.2757_mRNA and bin39.fa_assembly.RAST.CDS.2757 | -
rxn01832_c0: aldose reductase (methylglyoxal) | NADPH + H+ + 2-Oxopropanal ⇌ NADP + Acetol | cytosol | 1.1.1.- | bin39.fa_assembly.RAST.CDS.446 and bin39.fa_assembly.RAST.CDS.446_mRNA | -
rxn01710_c0: Propane-1,3-diol:NAD+ 1-oxidoreductase | NADH + H+ + Propanal ⇌ NAD + Optal | cytosol | 1.1.1.202, 1.1.1.1 | bin39.fa_assembly.RAST.CDS.1901_mRNA and bin39.fa_assembly.RAST.CDS.2882_mRNA and bin39.fa_assembly.RAST.CDS.1690_mRNA and bin39.fa_assembly.RAST.CDS.2882 and bin39.fa_assembly.RAST.CDS.1388 and bin39.fa_assembly.RAST.CDS.1901 and bin39.fa_assembly.RAST.CDS.1690 | -
rxn14178_c0: 2-oxobutanoate:ferredoxin 2-oxidoreductase (CoA-propanoylating) | CoA + 2-Oxobutyrate + 2 Oxidizedferredoxin → CO2 + H+ + Propionyl-CoA + 2 Reducedferredoxin | cytosol | 1.2.7.1, 1.2.7.2 | bin39.fa_assembly.RAST.CDS.733 and bin39.fa_assembly.RAST.CDS.733_mRNA | -

Genes: bin39.fa_assembly.RAST.CDS.2757_mRNA, bin39.fa_assembly.RAST.CDS.2757, bin39.fa_assembly.RAST.CDS.446, bin39.fa_assembly.RAST.CDS.446_mRNA, bin39.fa_assembly.RAST.CDS.1901_mRNA, bin39.fa_assembly.RAST.CDS.2882_mRNA, bin39.fa_assembly.RAST.CDS.1690_mRNA, bin39.fa_assembly.RAST.CDS.2882, bin39.fa_assembly.RAST.CDS.1388, bin39.fa_assembly.RAST.CDS.1901, bin39.fa_assembly.RAST.CDS.1690, bin39.fa_assembly.RAST.CDS.733, bin39.fa_assembly.RAST.CDS.733_mRNA